Propanoate metabolism in Terriglobus saanensis (strain ATCC BAA-1853 / DSM 23119 / SP1PR4)
Subsystem of Path2Models BMID000000140643, a genome-scale metabolic model of Terriglobus saanensis (strain ATCC BAA-1853 / DSM 23119 / SP1PR4). It holds 8 reactions and 10 genes.
The model assigns no subsystems; reactions are grouped by the KEGG pathway of their KEGG reaction, so a group may be only a fragment of its pathway. Arrows are two-way because the pipeline did not curate directions.

1. Methylmalonyl-CoA epimerase, EC 5.1.99.1
   (R)-methylmalonyl-CoA(5-) <=> (S)-methylmalonyl-CoA(5-)  (intracellular)
   Genes: AciPR4_3516
   KEGG R02765

2. Acetyl-CoA:carbon-dioxide ligase (ADP-forming), EC 6.4.1.2
   H(+) + malonyl-CoA(5-) + ADP + phosphate <=> acetyl-CoA(4-) + ATP + bicarbonate  (intracellular)
   Genes: AciPR4_1939 or AciPR4_2043 or AciPR4_2044 or AciPR4_4125
   KEGG R00742

3. Propionyladenylate:CoA propionyltransferase, EC 6.2.1.1, 6.2.1.17
   H(+) + AMP + propionyl-CoA(4-) <=> CoA + propanoyl-AMP(1-)  (intracellular)
   Genes: AciPR4_1147
   KEGG R00926

4. ATP:propanoate adenylyltransferase, EC 2.8.3.1, 6.2.1.1, 6.2.1.17
   H(+) + ATP + propionate <=> diphosphate(3-) + propanoyl-AMP(1-)  (intracellular)
   Genes: AciPR4_1147
   KEGG R01354

5. ATP:propanoate phosphotransferase, EC 2.7.2.1, 2.7.2.15
   ATP + propionate <=> propanoyl phosphate + ADP  (intracellular)
   Genes: AciPR4_0488
   KEGG R01353

6. Propane-1,3-diol:NAD+ 1-oxidoreductase, EC 1.1.1.1, 1.1.1.202
   H(+) + NADH(2-) + propanal <=> propan-1-ol + NAD(+)  (intracellular)
   Genes: MetaCyc_GHYY_1486_MONOMER
   KEGG R02377

7. Succinate:CoA ligase (ADP-forming), EC 6.2.1.4, 6.2.1.5
   ADP + phosphate + succinyl-CoA(5-) <=> CoA + succinate(2-) + ATP  (intracellular)
   Genes: AciPR4_3148 or AciPR4_3149
   KEGG R00405

8. Succinate:CoA ligase (GDP-forming), EC 6.2.1.4
   H(+) + CoA + succinate(2-) + GTP <=> GDP(2-) + phosphate + succinyl-CoA(5-)  (intracellular)
   Genes: AciPR4_3148 or AciPR4_3149
   KEGG R00432

Genes: AciPR4_3148, AciPR4_3149, AciPR4_3516, AciPR4_1939, AciPR4_2043, AciPR4_2044, AciPR4_4125, AciPR4_1147, AciPR4_0488, MetaCyc_GHYY_1486_MONOMER